One subsystem of Model Exported from COBRA Toolbox (emilpaulitz/PCM), a genome-scale metabolic model of an organism or community that the file does not name: 11 reactions and 6 genes.

reaction | equation | compartment | EC | gene rule | PMID
O-phospho-L-serine phosphohydrolase | H2O, water + O-Phosphoserine + 4.28153 prot_G00330 → Orthophosphate + Serine | chloroplast | 3.1.3.3 | ATN13_1G27380 | -
3-Phospho-D-glycerate:NAD+ 2-oxidoreductase | 3-Phosphoglycerate + Nicotinamide adenine dinucleotide + 0.103971 prot_G00386 → Nicotinamide adenine dinucleotide - reduced + H+, proton + 3-Phosphohydroxypyruvate | chloroplast | 1.1.1.95 | ATN13_1G26530 | -
3-Phospho-D-glycerate:NAD+ 2-oxidoreductase (reversible) | Nicotinamide adenine dinucleotide - reduced + H+, proton + 3-Phosphohydroxypyruvate + 0.00622726 prot_G00386 → 3-Phosphoglycerate + Nicotinamide adenine dinucleotide | chloroplast | 1.1.1.95 | ATN13_1G26530 | -
3-Phospho-D-glycerate:NAD+ 2-oxidoreductase | 3-Phosphoglycerate + Nicotinamide adenine dinucleotide + 0.0970338 prot_G00871 → Nicotinamide adenine dinucleotide - reduced + H+, proton + 3-Phosphohydroxypyruvate | chloroplast | 1.1.1.95 | ATN13_3G28720 | -
3-Phospho-D-glycerate:NAD+ 2-oxidoreductase (reversible) | Nicotinamide adenine dinucleotide - reduced + H+, proton + 3-Phosphohydroxypyruvate + 0.00581177 prot_G00871 → 3-Phosphoglycerate + Nicotinamide adenine dinucleotide | chloroplast | 1.1.1.95 | ATN13_3G28720 | -
3-Phospho-D-glycerate:NAD+ 2-oxidoreductase | 3-Phosphoglycerate + Nicotinamide adenine dinucleotide + 0.09876 prot_G00976 → Nicotinamide adenine dinucleotide - reduced + H+, proton + 3-Phosphohydroxypyruvate | chloroplast | 1.1.1.95 | ATN13_4G41460 | -
3-Phospho-D-glycerate:NAD+ 2-oxidoreductase (reversible) | Nicotinamide adenine dinucleotide - reduced + H+, proton + 3-Phosphohydroxypyruvate + 0.00591517 prot_G00976 → 3-Phosphoglycerate + Nicotinamide adenine dinucleotide | chloroplast | 1.1.1.95 | ATN13_4G41460 | -
3-Phosphoserine:2-oxoglutarate aminotransferase (reversible) | Glutamate + 3-Phosphohydroxypyruvate + 0.747607 prot_G00550 → alpha-Ketoglutarate, 2-Oxoglutarate + O-Phosphoserine | chloroplast | 2.6.1.52 | ATN13_2G17690 | -
3-Phosphoserine:2-oxoglutarate aminotransferase | alpha-Ketoglutarate, 2-Oxoglutarate + O-Phosphoserine + 0.747607 prot_G00550 → Glutamate + 3-Phosphohydroxypyruvate | chloroplast | 2.6.1.52 | ATN13_2G17690 | -
3-Phosphoserine:2-oxoglutarate aminotransferase (reversible) | Glutamate + 3-Phosphohydroxypyruvate + 0.757722 prot_G01093 → alpha-Ketoglutarate, 2-Oxoglutarate + O-Phosphoserine | chloroplast | 2.6.1.52 | ATN13_4G42860 | -
3-Phosphoserine:2-oxoglutarate aminotransferase | alpha-Ketoglutarate, 2-Oxoglutarate + O-Phosphoserine + 0.757722 prot_G01093 → Glutamate + 3-Phosphohydroxypyruvate | chloroplast | 2.6.1.52 | ATN13_4G42860 | -

Subsystem: MetaCyc:L-serine biosynthesis I